Metabolic pathways - Trachypithecus francoisi (Francois's langur) (part 8 of 14)
KEGG pathway tfn01100
Organism: Trachypithecus francoisi (Francois's langur) (Eukaryotes > Animals > Mammals > Primates)
The steps and any description are KEGG's general ones. This genome's genes are matched to them by orthology.

## Further reactions
- L-Cystine <=> Thiocysteine. L-Cystine + H2O <=> Pyruvate + Ammonia + Thiocysteine (R02408, EC 4.4.1.1, 4.4.1.13). Catalysed by kynurenine---oxoglutarate transaminase / cysteine-S-conjugate beta-lyase / glutamine---phenylpyruvate transaminase: KYAT1, KYAT3; cystathionine gamma-lyase: CTH.
- L-Cysteate <=> 3-Sulfopyruvate. L-Cysteate + 2-Oxoglutarate <=> 3-Sulfopyruvate + L-Glutamate (R02433, EC 2.6.1.1). Catalysed by aspartate aminotransferase, cytoplasmic: GOT1, GOT1L1; aspartate aminotransferase, mitochondrial: 117062085, GOT2.
- Pyruvate <=> Mercaptopyruvate. Mercaptopyruvate + Thioredoxin <=> Hydrogen sulfide + Pyruvate + Thioredoxin disulfide (R03105, EC 2.8.1.2). Catalysed by thiosulfate/3-mercaptopyruvate sulfurtransferase: MPST (117095974), TST (117095975).
- Mercaptopyruvate <=> L-Cysteine. L-Cysteine + 2-Oxoglutarate <=> Mercaptopyruvate + L-Glutamate (R00895, EC 2.6.1.3). Catalysed by cysteine transaminase: CISD1 (117082771), 117083039.
- 3-Sulfinylpyruvate <=> 3-Sulfino-L-alanine. 3-Sulfino-L-alanine + 2-Oxoglutarate <=> 3-Sulfinylpyruvate + L-Glutamate (R02619, EC 2.6.1.1). Catalysed by aspartate aminotransferase, cytoplasmic: GOT1, GOT1L1; aspartate aminotransferase, mitochondrial: 117062085, GOT2.
- 3-Sulfino-L-alanine <=> L-Cysteine. L-Cysteine + Oxygen <=> 3-Sulfino-L-alanine (R00893, EC 1.13.11.20). Catalysed by cysteine dioxygenase: CDO1 (117065993).
- L-Cysteine + [Enzyme]-cysteine <=> [Enzyme]-S-sulfanylcysteine. [Enzyme]-cysteine + L-Cysteine <=> [Enzyme]-S-sulfanylcysteine + L-Alanine (R07460, EC 2.8.1.7). Catalysed by cysteine desulfurase: NFS1 (117068711).
- 3-Sulfino-L-alanine <=> Hypotaurine. 3-Sulfino-L-alanine <=> Hypotaurine + CO2 (R02466, EC 4.1.1.15, 4.1.1.29). Catalysed by glutamate decarboxylase: GAD2, GAD1; sulfinoalanine decarboxylase / aspartate 1-decarboxylase: GADL1, CSAD.
- Taurine <=> L-Cysteate. L-Cysteate <=> Taurine + CO2 (R01682, EC 4.1.1.15, 4.1.1.29). Catalysed by glutamate decarboxylase: GAD2, GAD1; sulfinoalanine decarboxylase / aspartate 1-decarboxylase: GADL1, CSAD.
- Hypotaurine <=> Taurine. Hypotaurine + NADPH + H+ + Oxygen <=> Taurine + NADP+ + H2O (R12959, EC 1.8.1.-). Catalysed by dimethylaniline monooxygenase (N-oxide forming) / hypotaurine monooxygenase: FMO4 (117074972), FMO3 (117075071), FMO2 (117075107), FMO1 (117075337), FMO5 (117075472), 117075752.
- Mercaptopyruvate <=> L-Cysteine. L-Cysteine + 2-Oxoglutarate <=> Mercaptopyruvate + Glutamate (R00896, EC 2.6.1.1). Catalysed by aspartate aminotransferase, cytoplasmic: GOT1, GOT1L1; aspartate aminotransferase, mitochondrial: 117062085, GOT2.
- Phosphoenolpyruvate <=> Pyruvate. Nucleoside triphosphate + Pyruvate <=> NDP + Phosphoenolpyruvate (R02320, EC 2.7.1.40). Catalysed by pyruvate kinase: PKM; pyruvate kinase isozymes R/L: PKLR.
- Oxaloacetate <=> L-Aspartate. L-Aspartate + H2O + Oxygen <=> Oxaloacetate + Ammonia + Hydrogen peroxide (R00357, EC 1.4.3.2). Catalysed by L-amino-acid oxidase: IL4I1.
- 2-Oxoglutarate <=> Succinyl-CoA. 2-Oxoglutarate + CoA + NAD+ <=> Succinyl-CoA + CO2 + NADH + H+ (R08549, EC 1.2.1.105). Catalysed by 2-oxoglutarate dehydrogenase E1 component: OGDH, OGDHL; dihydrolipoyl dehydrogenase: DLD; 2-oxoglutarate dehydrogenase E2 component (dihydrolipoamide succinyltransferase): DLST.
- D-Glutamate <=> D-Glutamine. D-Glutamine + H2O <=> D-Glutamate + Ammonia (R01579, EC 3.5.1.2). Catalysed by glutaminase: GLS2, GLS.
- D-Glutamate <=> 5-Oxo-D-proline. D-Glutamate <=> 5-Oxo-D-proline + H2O (R01583, EC 4.2.1.48). Catalysed by D-glutamate cyclase: DGLUCY (117071547).
- trans,trans-Farnesyl diphosphate <=> Squalene. 2 trans,trans-Farnesyl diphosphate + NADPH + H+ <=> Squalene + 2 Diphosphate + NADP+ (R06223, EC 2.5.1.21). Catalysed by farnesyl-diphosphate farnesyltransferase: FDFT1.
- Lanosterol <=> 4,4-Dimethyl-5alpha-cholesta-8,14,24-trien-3beta-ol. Lanosterol + 6 Reduced ferredoxin + 6 H+ + 3 Oxygen <=> 4,4-Dimethyl-5alpha-cholesta-8,14,24-trien-3beta-ol + Formate + 6 Oxidized ferredoxin + 4 H2O (R12323, EC 1.14.15.36). Catalysed by sterol 14alpha-demethylase: 117073642.
- Zymosterol <=> 5alpha-Cholesta-7,24-dien-3beta-ol (R04804, EC 5.3.3.5). Catalysed by cholestenol Delta-isomerase: EBP.
- Desmosterol <=> Cholesterol. Cholesterol + NADP+ <=> Desmosterol + H+ + NADPH (R01457, EC 1.3.1.72). Catalysed by Delta24-sterol reductase: DHCR24.
- 7-Dehydrodesmosterol <=> 7-Dehydrocholesterol. 7-Dehydrodesmosterol + NADPH + H+ <=> 7-Dehydrocholesterol + NADP+ (R07507, EC 1.3.1.72). Catalysed by Delta24-sterol reductase: DHCR24.
- Lathosterol <=> 5alpha-Cholesta-7,24-dien-3beta-ol. Lathosterol + NADP+ <=> 5alpha-Cholesta-7,24-dien-3beta-ol + NADPH + H+ (R05703, EC 1.3.1.72). Catalysed by Delta24-sterol reductase: DHCR24.
- 2-Methylpropanoyl-CoA <=> 2-Methylprop-2-enoyl-CoA. 2-Methylpropanoyl-CoA + Acceptor <=> 2-Methylprop-2-enoyl-CoA + Reduced acceptor (R02661, EC 1.3.8.1, 1.3.8.5, 1.3.8.7, 1.3.99.-). Catalysed by butyryl-CoA dehydrogenase: ACADS; acyl-CoA dehydrogenase: ACADM; short-chain 2-methylacyl-CoA dehydrogenase: ACADSB; isobutyryl-CoA dehydrogenase: ACAD8 (117081763).
- 2-Methylprop-2-enoyl-CoA <=> (S)-3-Hydroxyisobutyryl-CoA. 2-Methylprop-2-enoyl-CoA + H2O <=> (S)-3-Hydroxyisobutyryl-CoA (R04224, EC 4.2.1.17). Catalysed by enoyl-CoA hydratase: ECHS1; enoyl-CoA hydratase / 3-hydroxyacyl-CoA dehydrogenase / 3,2-trans-enoyl-CoA isomerase: EHHADH; enoyl-CoA hydratase / long-chain 3-hydroxyacyl-CoA dehydrogenase: HADHA.
- (S)-3-Hydroxyisobutyryl-CoA <=> (S)-3-Hydroxyisobutyrate. (S)-3-Hydroxyisobutyryl-CoA + H2O <=> CoA + (S)-3-Hydroxyisobutyrate (R05064, EC 3.1.2.4). Catalysed by 3-hydroxyisobutyryl-CoA hydrolase: HIBCH.
- (S)-3-Hydroxyisobutyrate <=> (S)-Methylmalonate semialdehyde. (S)-3-Hydroxyisobutyrate + NAD+ <=> (S)-Methylmalonate semialdehyde + NADH + H+ (R05066, EC 1.1.1.31). Catalysed by 3-hydroxyisobutyrate dehydrogenase: HIBADH (117072500), 117074282.
- (S)-Methylmalonate semialdehyde <=> Propanoyl-CoA. (S)-Methylmalonate semialdehyde + CoA + NAD+ <=> Propanoyl-CoA + CO2 + NADH + H+ (R00935, EC 1.2.1.27). Catalysed by malonate-semialdehyde dehydrogenase (acetylating) / methylmalonate-semialdehyde dehydrogenase: ALDH6A1.
- (S)-Methylmalonate semialdehyde <=> Methylmalonate. (S)-Methylmalonate semialdehyde + NAD+ + H2O <=> Methylmalonate + NADH + H+ (R03869, EC 1.2.1.3). Catalysed by aldehyde dehydrogenase (NAD+): ALDH3A2, ALDH2, ALDH16A1, ALDH1B1; aldehyde dehydrogenase family 9 member A1: ALDH9A1; aldehyde dehydrogenase family 7 member A1: ALDH7A1, 117083919.
- (S)-Methylmalonate semialdehyde <=> Methylmalonate. Methylmalonate + Hydrogen peroxide <=> (S)-Methylmalonate semialdehyde + Oxygen + H2O (R03871, EC 1.2.3.1). Catalysed by aldehyde oxidase: 117095234, 117095238, 117095242.
- (S)-Methylmalonate semialdehyde <=> L-3-Aminoisobutanoate. L-3-Aminoisobutanoate + 2-Oxoglutarate <=> (S)-Methylmalonate semialdehyde + L-Glutamate (R04188, EC 2.6.1.22). Catalysed by 4-aminobutyrate aminotransferase / (S)-3-amino-2-methylpropionate transaminase: ABAT.
- 2-Methylpropanoyl-CoA <=> [Dihydrolipoyllysine-residue (2-methylpropanoyl)transferase] S-(2-methylpropanoyl)dihydrolipoyllysine. 2-Methylpropanoyl-CoA + Enzyme N6-(dihydrolipoyl)lysine <=> CoA + [Dihydrolipoyllysine-residue (2-methylpropanoyl)transferase] S-(2-methylpropanoyl)dihydrolipoyllysine (R02662, EC 2.3.1.168). Catalysed by 2-oxoisovalerate dehydrogenase E2 component (dihydrolipoyl transacylase): DBT.
- (9Z,12Z,15Z)-Octadecatrienoic acid <=> Phosphatidylcholine. Phosphatidylcholine + H2O <=> 1-Acyl-sn-glycero-3-phosphocholine + (9Z,12Z,15Z)-Octadecatrienoic acid (R07859, EC 3.1.1.4). Catalysed by secretory phospholipase A2: PLA2G12B (117082524), PLA2G12A (117085779), PLA2G1B (117089303), PLA2G2C (117093194), PLA2G2F (117093195), PLA2G2D (117093196), PLA2G5 (117093197), PLA2G2A (117093198), PLA2G2E (117093199), PLA2G3 (117096712), 117097625; phospholipase B1, membrane-associated: PLB1 (117062533); cytosolic phospholipase A2: PLA2G4F (117070813), PLA2G4B (117070841), PLA2G4E (117070845), 117071115, PLA2G4D (117071121), PLA2G4A (117074917), PLA2G4C (117091486); calcium-independent phospholipase A2: PLA2G6 (117070299); HRAS-like suppressor 3: 117080651, 117081122.
- Phosphatidylcholine <=> Phosphatidate. Phosphatidylcholine + H2O <=> Phosphatidate + Choline (R01310, EC 3.1.4.4). Catalysed by phospholipase D1/2: PLD2 (117067870), PLD1 (117083734); phospholipase D3/4: PLD4 (117071278), PLD3 (117091953).
- Phosphatidylcholine <=> Phosphatidylserine. Phosphatidylcholine + L-Serine <=> Phosphatidylserine + Choline (R07377). Catalysed by phosphatidylserine synthase 1: PTDSS1 (117079398).
- (9Z,12Z,15Z)-Octadecatrienoic acid <=> Phosphatidylcholine. Phosphatidylcholine + H2O <=> 2-Acyl-sn-glycero-3-phosphocholine + (9Z,12Z,15Z)-Octadecatrienoic acid (R07860, EC 3.1.1.32). Catalysed by HRAS-like suppressor 3: 117080651, 117081122.
- Phenylpyruvate <=> 2-Hydroxyphenylacetate. Phenylpyruvate + Oxygen <=> 2-Hydroxyphenylacetate + CO2 (R01372, EC 1.13.11.27). Catalysed by 4-hydroxyphenylpyruvate dioxygenase: HPD.
- Phenylpyruvate <=> 2-Hydroxy-3-phenylpropenoate (R01378, EC 5.3.2.1). Catalysed by phenylpyruvate tautomerase: 117079260, MIF (117096571).
- L-Phenylalanine <=> Phenylpyruvate. L-Phenylalanine + H2O + Oxygen <=> Phenylpyruvate + Ammonia + Hydrogen peroxide (R00689, EC 1.4.3.2). Catalysed by L-amino-acid oxidase: IL4I1.
- Phenylacetic acid <=> Phenylacetaldehyde. Phenylacetaldehyde + NAD+ + H2O <=> Phenylacetic acid + NADH + H+ (R02536, EC 1.2.1.5). Catalysed by aldehyde dehydrogenase (NAD(P)+): ALDH3A1, ALDH3B2, ALDH3B1.
- Phenylacetic acid <=> Phenylacetaldehyde. Phenylacetaldehyde + NADP+ + H2O <=> Phenylacetic acid + NADPH + H+ (R02537, EC 1.2.1.5). Catalysed by aldehyde dehydrogenase (NAD(P)+): ALDH3A1, ALDH3B2, ALDH3B1.
- 3-Fumarylpyruvate <=> Fumarate + Pyruvate. 3-Fumarylpyruvate + H2O <=> Fumarate + Pyruvate (R01085, EC 3.7.1.5). Catalysed by acylpyruvate hydrolase: FAHD1 (117097835).
- Gentisate aldehyde <=> 2,5-Dihydroxybenzoate. 2,5-Dihydroxybenzoate + Hydrogen peroxide <=> Gentisate aldehyde + Oxygen + H2O (R02657, EC 1.2.3.1). Catalysed by aldehyde oxidase: 117095234, 117095238, 117095242.
- L-Phenylalanine <=> Phenethylamine. L-Phenylalanine <=> Phenethylamine + CO2 (R00699, EC 4.1.1.28). Catalysed by aromatic-L-amino-acid/L-tryptophan decarboxylase: DDC.
- L-Phenylalanine <=> L-Tyrosine. Tetrahydrobiopterin + L-Phenylalanine + Oxygen <=> Dihydrobiopterin + L-Tyrosine + H2O (R01795, EC 1.14.16.1). Catalysed by phenylalanine-4-hydroxylase: PAH (117089527).
- L-Tyrosine + 3,4-Dihydroxy-L-phenylalanine <=> Dopaquinone. 3,4-Dihydroxy-L-phenylalanine + L-Tyrosine + Oxygen <=> Dopaquinone + 3,4-Dihydroxy-L-phenylalanine + H2O (R02078, EC 1.14.18.1). Catalysed by tyrosinase: TYR.
- 3-(4-Hydroxyphenyl)pyruvate <=> 2-Hydroxy-3-(4-hydroxyphenyl)propenoate (R03342, EC 5.3.2.1). Catalysed by phenylpyruvate tautomerase: 117079260, MIF.
- 4-Hydroxyphenylacetaldehyde <=> 4-Hydroxyphenylacetate. 4-Hydroxyphenylacetaldehyde + NAD+ + H2O <=> 4-Hydroxyphenylacetate + NADH + H+ (R02695, EC 1.2.1.5). Catalysed by aldehyde dehydrogenase (NAD(P)+): ALDH3A1, ALDH3B2, ALDH3B1.
- 4-Hydroxyphenylacetaldehyde <=> 4-Hydroxyphenylacetate. 4-Hydroxyphenylacetaldehyde + NADP+ + H2O <=> 4-Hydroxyphenylacetate + NADPH + H+ (R02697, EC 1.2.1.5). Catalysed by aldehyde dehydrogenase (NAD(P)+): ALDH3A1, ALDH3B2, ALDH3B1.
- Mandelonitrile <=> Prunasin. Prunasin + H2O <=> Mandelonitrile + D-Glucose (R02558, EC 3.2.1.21). Catalysed by beta-glucosidase: 117085211.
- Prunasin <=> Amygdalin. Prunasin + D-Glucose <=> Amygdalin + H2O (R02985, EC 3.2.1.21). Catalysed by beta-glucosidase: 117085211.
- Quercetin <=> Isoquercitrin. Isoquercitrin + H2O <=> Quercetin + beta-D-Glucose (R13065, EC 3.2.1.21). Catalysed by beta-glucosidase: 117085211.
- 4-Coumaryl alcohol <=> p-Hydroxyphenyl lignin (R04007, EC 1.11.1.7). Catalysed by peroxiredoxin 6: PRDX6 (117076121).
- Coniferyl alcohol <=> Guaiacyl lignin (R02596, EC 1.11.1.7). Catalysed by peroxiredoxin 6: PRDX6.
- Sinapyl alcohol <=> Syringyl lignin (R03919, EC 1.11.1.7). Catalysed by peroxiredoxin 6: PRDX6.
- cis-Aconitate <=> Itaconate. cis-Aconitate <=> Itaconate + CO2 (R02243, EC 4.1.1.6). Catalysed by aconitate decarboxylase: ACOD1 (117063671).
- Citrate <=> beta-Citryl-L-glutamate. ATP + Citrate + L-Glutamate <=> ADP + Orthophosphate + beta-Citryl-L-glutamate (R10677, EC 6.3.1.17). Catalysed by beta-citrylglutamate/N-acetylaspartylglutamate synthase: RIMKLB (117090541).
- 3-Phospho-D-glyceroyl phosphate <=> 2,3-Bisphospho-D-glycerate (R01662, EC 5.4.2.4). Catalysed by bisphosphoglycerate/phosphoglycerate mutase: BPGM.
- 2,3-Bisphospho-D-glycerate <=> 3-Phospho-D-glycerate. 2,3-Bisphospho-D-glycerate + Protein histidine <=> 3-Phospho-D-glycerate + Protein N(tau)-phospho-L-histidine (R01516, EC 5.4.2.11). Catalysed by bisphosphoglycerate/phosphoglycerate mutase: BPGM.
- 2,3-Bisphospho-D-glycerate <=> 2-Phospho-D-glycerate. 2,3-Bisphospho-D-glycerate + H2O <=> 2-Phospho-D-glycerate + Orthophosphate (R09532, EC 3.1.3.80). Catalysed by multiple inositol-polyphosphate phosphatase / 2,3-bisphosphoglycerate 3-phosphatase: MINPP1 (117086018).
- D-Ribulose 5-phosphate <=> D-Ribulose. ATP + D-Ribulose <=> ADP + D-Ribulose 5-phosphate (R01526, EC 2.7.1.47). Catalysed by D-ribulokinase: FGGY (117091990).
- GTP <=> GMP. GTP + H2O <=> GMP + Diphosphate (R00426, EC 3.6.1.9). Catalysed by ectonucleotide pyrophosphatase/phosphodiesterase family member 1/3: ENPP1, ENPP3.
- GMP <=> GDP. GDP + H2O <=> GMP + Orthophosphate (R00328, EC 3.6.1.5, 3.6.1.6). Catalysed by apyrase: ENTPD1, ENTPD3, ENTPD8; ectonucleoside triphosphate diphosphohydrolase 5/6: ENTPD6 (117068345), ENTPD5 (117069350); soluble calcium-activated nucleotidase 1: CANT1 (117066783); ectonucleoside triphosphate diphosphohydrolase 4: ENTPD4 (117093471).
- GDP <=> GTP. GTP + H2O <=> GDP + Orthophosphate (R00335, EC 3.6.1.5). Catalysed by apyrase: ENTPD1, ENTPD3, ENTPD8.
- Guanosine 3'-diphosphate 5'-triphosphate <=> Guanosine 3',5'-bis(diphosphate). Guanosine 3'-diphosphate 5'-triphosphate + H2O <=> Guanosine 3',5'-bis(diphosphate) + Orthophosphate (R03409, EC 3.6.1.11). Catalysed by exopolyphosphatase: PRUNE1 (117073997).
- Guanosine 3',5'-bis(diphosphate) <=> GDP. Guanosine 3',5'-bis(diphosphate) + H2O <=> GDP + Diphosphate (R00336, EC 3.1.7.2). Catalysed by guanosine-3',5'-bis(diphosphate) 3'-pyrophosphohydrolase: HDDC3 (117070193).
- GDP <=> GTP. GTP + Pyruvate <=> GDP + Phosphoenolpyruvate (R00430, EC 2.7.1.40). Catalysed by pyruvate kinase: PKM; pyruvate kinase isozymes R/L: PKLR.
- GTP <=> 3',5'-Cyclic GMP. GTP <=> 3',5'-Cyclic GMP + Diphosphate (R00434, EC 4.6.1.1, 4.6.1.2). Catalysed by adenylate cyclase 1: ADCY1 (117073333); adenylate cyclase 2: ADCY2 (117064735); adenylate cyclase 3: ADCY3 (117062665); adenylate cyclase 4: ADCY4 (117069900); adenylate cyclase 5: ADCY5 (117083400); adenylate cyclase 6: ADCY6 (117090196); adenylate cyclase 7: ADCY7 (117087765); adenylate cyclase 8: ADCY8 (117079299); adenylate cyclase 9: ADCY9 (117097725); adenylate cyclase 10: ADCY10 (117075144), 117087180; guanylate cyclase soluble subunit alpha: GUCY1A2 (117080309), GUCY1A1 (117086065); guanylate cyclase soluble subunit beta: GUCY1B1 (117086067); heat-stable enterotoxin receptor: GUCY2C (117090471); guanylate cyclase 2D/E: GUCY2D (117067741); guanylate cyclase 2F: GUCY2F (117077449); atrial natriuretic peptide receptor 2: NPR2 (117099002); guanylate cyclase 2G: 117064584.
- 3',5'-Cyclic GMP <=> GMP. 3',5'-Cyclic GMP + H2O <=> GMP (R01234, EC 3.1.4.17, 3.1.4.35). Catalysed by rod cGMP-specific 3',5'-cyclic phosphodiesterase subunit alpha: PDE6A (117065590); cGMP-inhibited 3',5'-cyclic phosphodiesterase B: PDE3B (117081551); dual 3',5'-cyclic-AMP and -GMP phosphodiesterase 11: PDE11A (117094800); calcium/calmodulin-dependent 3',5'-cyclic nucleotide phosphodiesterase: PDE1C (117072487), PDE1B (117089984), PDE1A (117094771); rod cGMP-specific 3',5'-cyclic phosphodiesterase subunit beta: PDE6B (117085001); cone cGMP-specific 3',5'-cyclic phosphodiesterase subunit alpha': PDE6C (117091902); retinal rod rhodopsin-sensitive cGMP 3',5'-cyclic phosphodiesterase subunit delta: PDE6D (117094380); retinal rod rhodopsin-sensitive cGMP 3',5'-cyclic phosphodiesterase subunit gamma: PDE6G (117066830); retinal cone rhodopsin-sensitive cGMP 3',5'-cyclic phosphodiesterase subunit gamma: PDE6H (117090457); high affinity cGMP-specific 3',5'-cyclic phosphodiesterase 9: PDE9A (117095834); cGMP-specific 3',5'-cyclic phosphodiesterase: PDE5A (117085837); cGMP-dependent 3',5'-cyclic phosphodiesterase: PDE2A (117080020); cAMP and cAMP-inhibited cGMP 3',5'-cyclic phosphodiesterase 10: PDE10A (117096902); cGMP-inhibited 3',5'-cyclic phosphodiesterase A: PDE3A (117090418).
- Guanine <=> GMP. GMP + Diphosphate <=> Guanine + 5-Phospho-alpha-D-ribose 1-diphosphate (R01229, EC 2.4.2.8). Catalysed by hypoxanthine phosphoribosyltransferase: HPRT1 (117077577), 117083722.
- Xanthine <=> Xanthosine 5'-phosphate. Xanthosine 5'-phosphate + Diphosphate <=> Xanthine + 5-Phospho-alpha-D-ribose 1-diphosphate (R02142, EC 2.4.2.8). Catalysed by hypoxanthine phosphoribosyltransferase: HPRT1, 117083722.
- Xanthosine 5'-phosphate <=> Xanthosine. Xanthosine 5'-phosphate + H2O <=> Xanthosine + Orthophosphate (R02719, EC 3.1.3.5). Catalysed by 5'-nucleotidase: NT5C1B, NT5C, NT5C2, NT5M, NT5C1A; 5'-nucleotidase: NT5E.
- Xanthosine <=> Xanthine. Xanthosine + Orthophosphate <=> Xanthine + alpha-D-Ribose 1-phosphate (R02297, EC 2.4.2.1). Catalysed by purine-nucleoside phosphorylase: PNP, 117072783.
- 1-Methylxanthine <=> 1,7-Dimethylxanthine. 1,7-Dimethylxanthine <=> 1-Methylxanthine (R07943, EC 1.14.14.1). Catalysed by cytochrome P450 family 1 subfamily A2: 117071589.
- 1,7-Dimethylxanthine <=> 5-Acetylamino-6-formylamino-3-methyluracil (R07940, EC 2.3.1.5). Catalysed by arylamine N-acetyltransferase: NAT1 (117092730), 117092749.
- 1,7-Dimethylxanthine <=> 1,7-Dimethyluric acid (R07945, EC 1.14.14.1). Catalysed by cytochrome P450 family 1 subfamily A2: 117071589.
- 1,7-Dimethylxanthine <=> 1,7-Dimethyluric acid. 1,7-Dimethylxanthine + Oxygen + H2O <=> 1,7-Dimethyluric acid + Hydrogen peroxide (R07977, EC 1.17.3.2). Catalysed by xanthine dehydrogenase/oxidase: XDH.
- dGTP <=> dGMP. dGTP + H2O <=> dGMP + Diphosphate (R01855, EC 3.6.1.-). Catalysed by XTP/dITP diphosphohydrolase: ITPA (117068534).
- Deoxyguanosine <=> dGMP. ATP + Deoxyguanosine <=> ADP + dGMP (R01967, EC 2.7.1.113). Catalysed by deoxycitidine/deoxyadenosine/deoxyguanosine kinase: DCK (117085514); deoxyguanosine kinase: DGUOK (117062038).
- Deoxyguanosine <=> dGMP. dGMP + H2O <=> Deoxyguanosine + Orthophosphate (R01968, EC 3.1.3.5, 3.1.3.89). Catalysed by 5'-nucleotidase: NT5C1B, NT5C, NT5C2, NT5M, NT5C1A; 5'-deoxynucleotidase: HDDC2 (117097023); 5'-nucleotidase: NT5E.
- Deoxyguanosine <=> Guanine. Deoxyguanosine + Orthophosphate <=> Guanine + 2-Deoxy-D-ribose 1-phosphate (R01969, EC 2.4.2.1). Catalysed by purine-nucleoside phosphorylase: PNP, 117072783.
- Dihydrofolate <=> Folate. Dihydrofolate + NAD+ <=> Folate + NADH + H+ (R02235, EC 1.5.1.3). Catalysed by dihydrofolate reductase: 117062668, DHFR, 117064972, DHFR2, 117088647.
- Folate <=> Tetrahydrofolate. Tetrahydrofolate + 2 NAD+ <=> Folate + 2 NADH + 2 H+ (R00937, EC 1.5.1.3). Catalysed by dihydrofolate reductase: 117062668, DHFR, 117064972, DHFR2, 117088647.
- Tetrahydrofolate <=> 10-Formyltetrahydrofolate. 10-Formyltetrahydrofolate + NADP+ + H2O <=> Tetrahydrofolate + CO2 + NADPH + H+ (R00941, EC 1.5.1.6). Catalysed by formyltetrahydrofolate dehydrogenase: ALDH1L1 (117083372), ALDH1L2 (117089496).
- 5,10-Methylenetetrahydrofolate <=> 5-Methyltetrahydrofolate. 5-Methyltetrahydrofolate + NADP+ <=> 5,10-Methylenetetrahydrofolate + NADPH + H+ (R01224, EC 1.5.1.53). Catalysed by methylenetetrahydrofolate reductase (NADPH): MTHFR (117093311).
- Tetrahydrofolate <=> Folinic acid. Folinic acid + L-Glutamate <=> Tetrahydrofolate + N-Formyl-L-glutamate (R03189, EC 2.1.2.5). Catalysed by glutamate formiminotransferase / formiminotetrahydrofolate cyclodeaminase: FTCD.
- Folinic acid <=> 5,10-Methenyltetrahydrofolate. ATP + Folinic acid + H+ <=> ADP + Orthophosphate + 5,10-Methenyltetrahydrofolate (R02301, EC 6.3.3.2). Catalysed by 5-formyltetrahydrofolate cyclo-ligase: 117070304.
- 5,10-Methenyltetrahydrofolate <=> 5-Formiminotetrahydrofolate. 5-Formiminotetrahydrofolate + H+ <=> 5,10-Methenyltetrahydrofolate + Ammonia (R02302, EC 4.3.1.4). Catalysed by glutamate formiminotransferase / formiminotetrahydrofolate cyclodeaminase: FTCD.
- Tetrahydrofolate <=> 10-Formyltetrahydrofolate. L-Methionyl-tRNA + 10-Formyltetrahydrofolate <=> Tetrahydrofolate + N-Formylmethionyl-tRNA (R03940, EC 2.1.2.9). Catalysed by methionyl-tRNA formyltransferase: MTFMT (117070510).
- Tetrahydrofolate <=> 5,10-Methenyltetrahydrofolate. 5'-Phosphoribosylglycinamide + 5,10-Methenyltetrahydrofolate + H2O <=> 5'-Phosphoribosyl-N-formylglycinamide + Tetrahydrofolate (R04326, EC 2.1.2.2). Catalysed by phosphoribosylamine--glycine ligase / phosphoribosylglycinamide formyltransferase / phosphoribosylformylglycinamidine cyclo-ligase: GART.
- Folate <=> Tetrahydrofolate. Tetrahydrofolate + 2 NADP+ <=> Folate + 2 NADPH + 2 H+ (R00940, EC 1.5.1.3). Catalysed by dihydrofolate reductase: 117062668, DHFR, 117064972, DHFR2, 117088647.
- Dihydrofolate <=> Folate. Dihydrofolate + NADP+ <=> Folate + NADPH + H+ (R02236, EC 1.5.1.3). Catalysed by dihydrofolate reductase: 117062668, DHFR, 117064972, DHFR2, 117088647.
- L-Methionine <=> 4-Methylthio-2-oxobutanoic acid. L-Methionine + H2O + Oxygen <=> 4-Methylthio-2-oxobutanoic acid + Ammonia + Hydrogen peroxide (R00648, EC 1.4.3.2). Catalysed by L-amino-acid oxidase: IL4I1.
- Methanethiol <=> Hydrogen sulfide. Methanethiol + Oxygen + H2O <=> Hydrogen sulfide + Formaldehyde + Hydrogen peroxide (R01851, EC 1.8.3.4). Catalysed by methanethiol oxidase: SELENBP1 (117074790), 117079155.
- Thiosulfate <=> Sulfite. Thiosulfate + Cyanide ion <=> Sulfite + Thiocyanate (R01931, EC 2.8.1.1). Catalysed by thiosulfate/3-mercaptopyruvate sulfurtransferase: MPST, TST.
- ADP <=> AMP. ADP + H2O <=> AMP + Orthophosphate (R00122, EC 3.6.1.5). Catalysed by apyrase: ENTPD1, ENTPD3, ENTPD8.
- AMP <=> Adenosine. ATP + Adenosine <=> ADP + AMP (R00185, EC 2.7.1.20). Catalysed by adenosine kinase: ADK (117082718).
- Adenosine <=> Adenine. Adenosine + Orthophosphate <=> Adenine + alpha-D-Ribose 1-phosphate (R01561, EC 2.4.2.1). Catalysed by purine-nucleoside phosphorylase: PNP, 117072783; purine-nucleoside/S-methyl-5'-thioadenosine phosphorylase / adenosine deaminase: LACC1.
- AMP <=> Adenine. AMP + Diphosphate <=> Adenine + 5-Phospho-alpha-D-ribose 1-diphosphate (R00190, EC 2.4.2.7). Catalysed by adenine phosphoribosyltransferase: APRT (117088219).
- P1,P4-Bis(5'-adenosyl)tetraphosphate <=> ATP. P1,P4-Bis(5'-adenosyl)tetraphosphate + H2O <=> ATP + AMP (R00184, EC 3.6.1.17). Catalysed by bis(5'-nucleosidyl)-tetraphosphatase: NUDT2 (117099055).
- ATP <=> AMP. ATP + H2O <=> AMP + Diphosphate (R00087, EC 3.6.1.9). Catalysed by ectonucleotide pyrophosphatase/phosphodiesterase family member 1/3: ENPP1, ENPP3.
- ATP <=> 3',5'-Cyclic AMP. ATP <=> 3',5'-Cyclic AMP + Diphosphate (R00089, EC 4.6.1.1). Catalysed by adenylate cyclase 1: ADCY1; adenylate cyclase 2: ADCY2; adenylate cyclase 3: ADCY3; adenylate cyclase 4: ADCY4; adenylate cyclase 5: ADCY5; adenylate cyclase 6: ADCY6; adenylate cyclase 7: ADCY7; adenylate cyclase 8: ADCY8; adenylate cyclase 9: ADCY9; adenylate cyclase 10: ADCY10, 117087180.
- 3',5'-Cyclic AMP <=> AMP. 3',5'-Cyclic AMP + H2O <=> AMP (R00191, EC 3.1.4.17, 3.1.4.53). Catalysed by cAMP-specific phosphodiesterase 4: PDE4D (117065158), 117075124, PDE4A (117076191), PDE4B (117092052), 117093503; cGMP-inhibited 3',5'-cyclic phosphodiesterase B: PDE3B; dual 3',5'-cyclic-AMP and -GMP phosphodiesterase 11: PDE11A; calcium/calmodulin-dependent 3',5'-cyclic nucleotide phosphodiesterase: PDE1C, PDE1B, PDE1A; cGMP-dependent 3',5'-cyclic phosphodiesterase: PDE2A; high affinity cAMP-specific 3',5'-cyclic phosphodiesterase 7: PDE7A (117079001), PDE7B (117097487); high affinity cAMP-specific and IBMX-insensitive 3',5'-cyclic phosphodiesterase 8: PDE8B (117065291), PDE8A (117071197); cAMP and cAMP-inhibited cGMP 3',5'-cyclic phosphodiesterase 10: PDE10A; cGMP-inhibited 3',5'-cyclic phosphodiesterase A: PDE3A.
- dATP <=> dADP. dATP + Pyruvate <=> dADP + Phosphoenolpyruvate (R01138, EC 2.7.1.40). Catalysed by pyruvate kinase: PKM; pyruvate kinase isozymes R/L: PKLR.
- dADP <=> dAMP. ATP + dAMP <=> ADP + dADP (R01547, EC 2.7.4.3). Catalysed by adenylate kinase: AK7, AK1, AK8, 117074193, 117084959, AK4, AK5, AK2; adenylate kinase: AK6; adenylate/nucleoside-diphosphate kinase: AK9.
- dAMP <=> Deoxyadenosine. dAMP + H2O <=> Deoxyadenosine + Orthophosphate (R02088, EC 3.1.3.5, 3.1.3.89). Catalysed by 5'-nucleotidase: NT5C1B, NT5C, NT5C2, NT5M, NT5C1A; 5'-deoxynucleotidase: HDDC2; 5'-nucleotidase: NT5E.
- Deoxyadenosine <=> Deoxyinosine. Deoxyadenosine + H2O <=> Deoxyinosine + Ammonia (R02556, EC 3.5.4.4). Catalysed by adenosine deaminase: ADA, 117092118; adenosine deaminase CECR1: ADA2.
- Deoxyadenosine <=> Adenine. Deoxyadenosine + Orthophosphate <=> Adenine + 2-Deoxy-D-ribose 1-phosphate (R02557, EC 2.4.2.1). Catalysed by purine-nucleoside phosphorylase: PNP, 117072783.
- dAMP <=> Deoxyadenosine. ATP + Deoxyadenosine <=> ADP + dAMP (R02089, EC 2.7.1.76). Catalysed by deoxycitidine/deoxyadenosine/deoxyguanosine kinase: DCK.
- Sulfite <=> Sulfate. Sulfite + Oxygen + H2O <=> Sulfate + Hydrogen peroxide (R00533, EC 1.8.3.1). Catalysed by sulfite oxidase: SUOX (117089960).
- Hydrogen sulfide <=> S-Sulfanylglutathione. Hydrogen sulfide + Glutathione + Quinone <=> S-Sulfanylglutathione + Hydroquinone (R11929, EC 1.8.5.8). Catalysed by eukaryotic sulfide quinone oxidoreductase: SQOR (117070710).
- S-Sulfanylglutathione <=> Sulfite. S-Sulfanylglutathione + Oxygen + H2O <=> Glutathione + Sulfite (R08678, EC 1.13.11.18). Catalysed by sulfur dioxygenase: ETHE1 (117091921).
- Cob(I)yrinate a,c diamide <=> Adenosyl cobyrinate a,c diamide. Cob(I)yrinate a,c diamide + ATP <=> Adenosyl cobyrinate a,c diamide + Triphosphate (R05220, EC 2.5.1.17). Catalysed by cob(I)alamin adenosyltransferase: MMAB.
- 1-(5'-Phosphoribosyl)-5-amino-4-imidazolecarboxamide <=> 5-Amino-4-imidazolecarboxyamide. 1-(5'-Phosphoribosyl)-5-amino-4-imidazolecarboxamide + Diphosphate <=> 5-Amino-4-imidazolecarboxyamide + 5-Phospho-alpha-D-ribose 1-diphosphate (R04378, EC 2.4.2.7). Catalysed by adenine phosphoribosyltransferase: APRT.
- Hypoxanthine <=> Deoxyinosine. Deoxyinosine + Orthophosphate <=> Hypoxanthine + 2-Deoxy-D-ribose 1-phosphate (R02748, EC 2.4.2.1). Catalysed by purine-nucleoside phosphorylase: PNP, 117072783.
- IMP <=> Hypoxanthine. IMP + Diphosphate <=> Hypoxanthine + 5-Phospho-alpha-D-ribose 1-diphosphate (R01132, EC 2.4.2.8). Catalysed by hypoxanthine phosphoribosyltransferase: HPRT1, 117083722.
- IMP <=> GMP. IMP + Ammonia + NADP+ <=> GMP + NADPH + H+ (R01134, EC 1.7.1.7). Catalysed by GMP reductase: GMPR2 (117069924), GMPR (117086761).
- Dimethylallyl diphosphate <=> tRNA containing 6-isopentenyladenosine. Dimethylallyl diphosphate + tRNA adenine <=> Diphosphate + tRNA containing 6-isopentenyladenosine (R01122, EC 2.5.1.75). Catalysed by tRNA dimethylallyltransferase: TRIT1 (117092808).
- 3-Methyl-2-oxobutanoic acid <=> [Dihydrolipoyllysine-residue (2-methylpropanoyl)transferase] S-(2-methylpropanoyl)dihydrolipoyllysine. 3-Methyl-2-oxobutanoic acid + Enzyme N6-(lipoyl)lysine <=> [Dihydrolipoyllysine-residue (2-methylpropanoyl)transferase] S-(2-methylpropanoyl)dihydrolipoyllysine + CO2 (R01701, EC 1.2.4.4). Catalysed by 2-oxoisovalerate dehydrogenase E1 component subunit alpha: BCKDHA; 2-oxoisovalerate dehydrogenase E1 component subunit beta: BCKDHB.
- 2-Oxobutanoate <=> 2-(alpha-Hydroxypropyl)thiamine diphosphate. 2-Oxobutanoate + Thiamin diphosphate <=> 2-(alpha-Hydroxypropyl)thiamine diphosphate + CO2 (R10996, EC 1.2.4.4). Catalysed by 2-oxoisovalerate dehydrogenase E1 component subunit alpha: BCKDHA; 2-oxoisovalerate dehydrogenase E1 component subunit beta: BCKDHB.
- 2-(alpha-Hydroxypropyl)thiamine diphosphate <=> Enzyme N6-(S-propyldihydrolipoyl)lysine. 2-(alpha-Hydroxypropyl)thiamine diphosphate + Enzyme N6-(lipoyl)lysine <=> Enzyme N6-(S-propyldihydrolipoyl)lysine + Thiamin diphosphate (R10997, EC 1.2.4.4). Catalysed by 2-oxoisovalerate dehydrogenase E1 component subunit alpha: BCKDHA; 2-oxoisovalerate dehydrogenase E1 component subunit beta: BCKDHB.
- (S)-3-Methyl-2-oxopentanoic acid <=> [Dihydrolipoyllysine-residue (2-methylpropanoyl)transferase] S-(2-methylbutanoyl)dihydrolipoyllysine. (S)-3-Methyl-2-oxopentanoic acid + Enzyme N6-(lipoyl)lysine <=> [Dihydrolipoyllysine-residue (2-methylpropanoyl)transferase] S-(2-methylbutanoyl)dihydrolipoyllysine + CO2 (R04225, EC 1.2.4.4). Catalysed by 2-oxoisovalerate dehydrogenase E1 component subunit alpha: BCKDHA; 2-oxoisovalerate dehydrogenase E1 component subunit beta: BCKDHB.
- (S)-2-Methylbutanoyl-CoA <=> [Dihydrolipoyllysine-residue (2-methylpropanoyl)transferase] S-(2-methylbutanoyl)dihydrolipoyllysine. (S)-2-Methylbutanoyl-CoA + Enzyme N6-(dihydrolipoyl)lysine <=> CoA + [Dihydrolipoyllysine-residue (2-methylpropanoyl)transferase] S-(2-methylbutanoyl)dihydrolipoyllysine (R03174, EC 2.3.1.168). Catalysed by 2-oxoisovalerate dehydrogenase E2 component (dihydrolipoyl transacylase): DBT.
- D-Fructose <=> D-Fructose 6-phosphate. ATP + D-Fructose <=> ADP + D-Fructose 6-phosphate (R00760, EC 2.7.1.1). Catalysed by hexokinase: HK2, HK3, HKDC1, HK1, 117099756.
- D-Fructose <=> D-Fructose 1-phosphate. ATP + D-Fructose <=> ADP + D-Fructose 1-phosphate (R00866, EC 2.7.1.3). Catalysed by ketohexokinase: KHK (117062578).
